One subsystem of SRR9274984.asm1 (Gibbons-Lab/2021_microbiome_course_data), a genome-scale metabolic model of an organism or community that the file does not name: 73 reactions and 1 gene.
The model file names no subsystems; reactions are grouped by the subsystem or pathway that their identifiers have in BiGG, VMH, KEGG or MetaCyc, so a group may be only a fragment of its pathway.

1. 3R  3 Hydroxyacyl CoANADP oxidoreductase
   3 oxo 4Z decenoyl CoA + H+ + NADPH <=> 3 Hydroxy 4Z decenoyl CoA + NADP+  (cytosol)

2. 3 hydroxyacyl Coa dehydratase   R  3 hydroxy  4Z  decenyl CoA
   3 Hydroxy 4Z decenoyl CoA <=> 2 trans 4 cis decadienoyl CoA + H2O  (cytosol)

3. R hydroxy phenyl acyl CoA thioesterase  C101
   3 Hydroxy 4Z decenoyl CoA + H2O => 3 Hydroxy 4Z decenic acid + CoA + H+  (cytosol)
   Genes: k141_76_40

4. R 3 Hydroxyacid Acyl CoA Synthetase  C101
   3 Hydroxy 4Z decenic acid + ATP + CoA => 3 Hydroxy 4Z decenoyl CoA + AMP + Diphosphate  (cytosol)

5. R  Hydroxyacyl CoANADP oxidoreductase
   3 oxo 5Z tetradecenyl CoA + H+ + NADPH <=> 3 hydroxy 5Z tetradecenyl CoA + NADP+  (cytosol)

6. 3 hydroxyacyl Coa dehydratase   3R  3 hydroxy  5Z  tetradecenyl CoA
   3 hydroxy 5Z tetradecenyl CoA <=> H2O + Trans cis tetradeca 2 5 dienoyl CoA  (cytosol)

7. R hydroxy acyl CoA thioesterase  C141
   3 hydroxy 5Z tetradecenyl CoA + H2O => 3 hydroxy 5Z tetradecenic acid + CoA + H+  (cytosol)
   Genes: k141_76_40

8. R 3 Hydroxyacid Acyl CoA Synthetase  C141
   3 hydroxy 5Z tetradecenic acid + ATP + CoA => 3 hydroxy 5Z tetradecenyl CoA + AMP + Diphosphate  (cytosol)

9. 3R  3 Hydroxyacyl CoANADP oxidoreductase
   3 oxoheptanoyl CoA + H+ + NADPH <=> 3 Hydroxyheptanoyl CoA + NADP+  (cytosol)

10. 3 hydroxyacyl Coa dehydratase   3R  3 hydroxyheptanoyl CoA
   3 Hydroxyheptanoyl CoA <=> H2O + Hep 2 enoyl CoA  (cytosol)

11. R hydroxy acyl CoA thioesterase  C70
   3 Hydroxyheptanoyl CoA + H2O => 3 hydroxyheptanoic acid + CoA + H+  (cytosol)
   Genes: k141_76_40

12. R 3 Hydroxyacid Acyl CoA Synthetase  C70
   3 hydroxyheptanoic acid + ATP + CoA => 3 Hydroxyheptanoyl CoA + AMP + Diphosphate  (cytosol)

13. 3R  3 Hydroxyacyl CoANADP oxidoreductase
   3 Oxononanoyl CoA + H+ + NADPH <=> 3 Hydroxynonanoyl CoA + NADP+  (cytosol)

14. 3 hydroxyacyl Coa dehydratase   3R  3 hydroxynonanoyl CoA
   3 Hydroxynonanoyl CoA <=> H2O + Nona 2 enoyl CoA  (cytosol)

15. R hydroxy acyl CoA thioesterase  C90
   3 Hydroxynonanoyl CoA + H2O => 3 hydroxynonanoic acid + CoA + H+  (cytosol)
   Genes: k141_76_40

16. R 3 Hydroxyacid Acyl CoA Synthetase  C90
   3 hydroxynonanoic acid + ATP + CoA => 3 Hydroxynonanoyl CoA + AMP + Diphosphate  (cytosol)

17. R  Hydroxyacyl CoANADP oxidoreductase
   3 Oxophenyldecanoyl CoA + H+ + NADPH <=> 3 Hydroxyphenyldecanoyl CoA + NADP+  (cytosol)

18. 3 hydroxyacyl Coa dehydratase   3R  3 hydroxyphenyldecanoyl CoA
   3 Hydroxyphenyldecanoyl CoA <=> H2O + Phenyl deca 2 enoyl CoA  (cytosol)

19. R hydroxy phenyl acyl CoA thioesterase  Phenyl C100
   3 Hydroxyphenyldecanoyl CoA + H2O => 3 Hydroxy 10 phenyldecanoic acid + CoA + H+  (cytosol)
   Genes: k141_76_40

20. R 3 Hydroxyacid Acyl CoA Synthetase  Phenyl C100
   3 Hydroxy 10 phenyldecanoic acid + ATP + CoA => 3 Hydroxyphenyldecanoyl CoA + AMP + Diphosphate  (cytosol)

21. R  Hydroxyacyl CoANADP oxidoreductase
   3 Oxophenylbutanoyl CoA + H+ + NADPH <=> 3 Hydroxyphenylbutanoyl CoA + NADP+  (cytosol)

22. 3 hydroxyacyl Coa dehydratase   3R  3 hydroxyphenylbutanoyl CoA
   3 Hydroxyphenylbutanoyl CoA <=> H2O + 4 Phenyl but 2 enoyl CoA  (cytosol)

23. R hydroxy phenyl acyl CoA thioesterase  Phenyl C40
   3 Hydroxyphenylbutanoyl CoA + H2O => 3 Hydroxyphenylbutanoic acid + CoA + H+  (cytosol)
   Genes: k141_76_40

24. R 3 Hydroxyacid Acyl CoA Synthetase  Phenyl C40
   3 Hydroxyphenylbutanoic acid + ATP + CoA => 3 Hydroxyphenylbutanoyl CoA + AMP + Diphosphate  (cytosol)

25. R  Hydroxyacyl CoANADP oxidoreductase
   3 Oxophenylpentanoyl CoA + H+ + NADPH <=> 3 Hydroxyphenylpentanoyl CoA + NADP+  (cytosol)

26. 3 hydroxyacyl Coa dehydratase   3R  3 hydroxyphenylpentanoyl CoA
   3 Hydroxyphenylpentanoyl CoA <=> H2O + Phenyl pent 2 enoyl CoA  (cytosol)

27. R hydroxy phenyl acyl CoA thioesterase  Phenyl C50
   3 Hydroxyphenylpentanoyl CoA + H2O => 3 Hydroxy 5 phenylpentanoic acic + CoA + H+  (cytosol)
   Genes: k141_76_40

28. R 3 Hydroxyacid Acyl CoA Synthetase  Phenyl C50
   3 Hydroxy 5 phenylpentanoic acic + ATP + CoA => 3 Hydroxyphenylpentanoyl CoA + AMP + Diphosphate  (cytosol)

29. R  Hydroxyacyl CoANADP oxidoreductase
   3 Oxophenylhexanoyl CoA + H+ + NADPH <=> 3 Hydroxyphenylhexanoyl CoA + NADP+  (cytosol)

30. 3 hydroxyacyl Coa dehydratase   3R  3 hydroxyphenylhexanoyl CoA
   3 Hydroxyphenylhexanoyl CoA <=> H2O + Phenyl hexa 2 enoyl CoA  (cytosol)

31. R hydroxy phenyl acyl CoA thioesterase  Phenyl C60
   3 Hydroxyphenylhexanoyl CoA + H2O => 3 Hydroxy 6 phenylhexanoic acid + CoA + H+  (cytosol)
   Genes: k141_76_40

32. R 3 Hydroxyacid Acyl CoA Synthetase  Phenyl C60
   3 Hydroxy 6 phenylhexanoic acid + ATP + CoA => 3 Hydroxyphenylhexanoyl CoA + AMP + Diphosphate  (cytosol)

33. R  Hydroxyacyl CoANADP oxidoreductase
   3 Oxophenylheptanoyl CoA + H+ + NADPH <=> 3 Hydroxyphenylheptanoyl CoA + NADP+  (cytosol)

34. 3 hydroxyacyl Coa dehydratase   3R  3 hydroxyphenylheptanoyl CoA
   3 Hydroxyphenylheptanoyl CoA <=> H2O + Phenyl hepta 2 enoyl CoA  (cytosol)

35. R hydroxy phenyl acyl CoA thioesterase  Phenyl C70
   3 Hydroxyphenylheptanoyl CoA + H2O => 3 Hydroxy 7 phenylheptanoic acid + CoA + H+  (cytosol)
   Genes: k141_76_40

36. R 3 Hydroxyacid Acyl CoA Synthetase  Phenyl C70
   3 Hydroxy 7 phenylheptanoic acid + ATP + CoA => 3 Hydroxyphenylheptanoyl CoA + AMP + Diphosphate  (cytosol)

37. R  Hydroxyacyl CoANADP oxidoreductase
   3 Oxophenyloctanoyl CoA + H+ + NADPH <=> 3 Hydroxyphenyloctanoyl CoA + NADP+  (cytosol)

38. 3 hydroxyacyl Coa dehydratase   3R  3 hydroxyphenyloctanoyl CoA
   3 Hydroxyphenyloctanoyl CoA <=> H2O + Phenyl octa 2 enoyl CoA  (cytosol)

39. R hydroxy phenyl acyl CoA thioesterase  Phenyl C80
   3 Hydroxyphenyloctanoyl CoA + H2O => 3 Hydroxy 8 phenyloctanoic acid + CoA + H+  (cytosol)
   Genes: k141_76_40

40. R 3 Hydroxyacid Acyl CoA Synthetase  Phenyl C80
   3 Hydroxy 8 phenyloctanoic acid + ATP + CoA => 3 Hydroxyphenyloctanoyl CoA + AMP + Diphosphate  (cytosol)

41. R  Hydroxyacyl CoANADP oxidoreductase
   3 Oxophenylnonanoyl CoA + H+ + NADPH <=> 3 Hydroxyphenylnonanoyl CoA + NADP+  (cytosol)

42. 3 hydroxyacyl Coa dehydratase   3R  3 hydroxyphenylnonanoyl CoA
   3 Hydroxyphenylnonanoyl CoA <=> H2O + Phenyl nona 2 enoyl CoA  (cytosol)

43. R hydroxy phenyl acyl CoA thioesterase  Phenyl C90
   3 Hydroxyphenylnonanoyl CoA + H2O => 3 Hydroxy 9 phenylnonanoic acid + CoA + H+  (cytosol)
   Genes: k141_76_40

44. R 3 Hydroxyacid Acyl CoA Synthetase  Phenyl C90
   3 Hydroxy 9 phenylnonanoic acid + ATP + CoA => 3 Hydroxyphenylnonanoyl CoA + AMP + Diphosphate  (cytosol)

45. R  Hydroxyacyl CoANADP oxidoreductase
   3 Oxo 6 acetylthiohexanoyl CoA + H+ + NADPH <=> 3 Hydroxy 6 acetylthiohexanoyl CoA + NADP+  (cytosol)

46. 3 hydroxyacyl Coa dehydratase   3R  3 hydroxy 6 acetylthiohexanoyl CoA
   3 Hydroxy 6 acetylthiohexanoyl CoA <=> 6 acetylthiohex 2 enoyl CoA + H2O  (cytosol)

47. R hydroxy acetylthio acyl CoA thioesterase  Acetylthio C60
   3 Hydroxy 6 acetylthiohexanoyl CoA + H2O => 3 Hydroxy 6acetylthiohexanoic acid + CoA + H+  (cytosol)
   Genes: k141_76_40

48. R 3 Hydroxyacid Acyl CoA Synthetase  Acetylthio C60
   3 Hydroxy 6acetylthiohexanoic acid + ATP + CoA => 3 Hydroxy 6 acetylthiohexanoyl CoA + AMP + Diphosphate  (cytosol)

49. R 3 Hydroxyacid Acyl CoA Synthetase  C100
   3 hydroxydecanoic acid + ATP + CoA => (R)-Hydroxydecanoyl-CoA + AMP + Diphosphate  (cytosol)

50. R hydroxy acyl CoA thioesterase  C100
   (R)-Hydroxydecanoyl-CoA + H2O => 3 hydroxydecanoic acid + CoA + H+  (cytosol)
   Genes: k141_76_40

51. R 3 Hydroxyacid Acyl CoA Synthetase  C120
   3 Hydroxydodecanoic acid + ATP + CoA => (R)-3-Hydroxydodecanoyl-CoA + AMP + Diphosphate  (cytosol)

52. R hydroxy acyl CoA thioesterase  C120
   (R)-3-Hydroxydodecanoyl-CoA + H2O => 3 Hydroxydodecanoic acid + CoA + H+  (cytosol)
   Genes: k141_76_40

53. R 3 Hydroxyacid Acyl CoA Synthetase  C121
   3 Hydroxydodecanoic 5 en acid + ATP + CoA => (R)-Hydroxydodecanoyl-5-en-CoA + AMP + Diphosphate  (cytosol)

54. R hydroxy acyl CoA thioesterase  C121
   (R)-Hydroxydodecanoyl-5-en-CoA + H2O => 3 Hydroxydodecanoic 5 en acid + CoA + H+  (cytosol)
   Genes: k141_76_40

55. R 3 Hydroxyacid Acyl CoA Synthetase  C121d6
   3 Hydroxydodecanoic 6 en acid + ATP + CoA => 3 hydroxy 6Z dodedecenyl CoA + AMP + Diphosphate  (cytosol)

56. R hydroxy acyl CoA thioesterase  C121d6
   3 hydroxy 6Z dodedecenyl CoA + H2O => 3 Hydroxydodecanoic 6 en acid + CoA + H+  (cytosol)
   Genes: k141_76_40

57. R 3 Hydroxyacid Acyl CoA Synthetase  C140
   3 Hydroxytetradecanoic acid + ATP + CoA => (R)-3-hydroxytetradecanoyl-coa + AMP + Diphosphate  (cytosol)

58. R hydroxy acyl CoA thioesterase  C140
   (R)-3-hydroxytetradecanoyl-coa + H2O => 3 Hydroxytetradecanoic acid + CoA + H+  (cytosol)
   Genes: k141_76_40

59. R 3 Hydroxyacid Acyl CoA Synthetase  C141
   3 hydroxy cis myristol 7 en + ATP + CoA => (R)-3-hydroxy-cis-myristol-7-eoyl-CoA + AMP + Diphosphate  (cytosol)

60. R hydroxy acyl CoA thioesterase  C141
   (R)-3-hydroxy-cis-myristol-7-eoyl-CoA + H2O => 3 hydroxy cis myristol 7 en + CoA + H+  (cytosol)
   Genes: k141_76_40

61. R 3 Hydroxyacid Acyl CoA Synthetase  C142
   3 hydroxy 5Z 8Z tetradecedienic acid + ATP + CoA => 3 hydroxy 5Z 8Z tetradecedienyl CoA + AMP + Diphosphate  (cytosol)

62. 3 hydroxyacyl Coa dehydratase   3R  3 hydroxy 5Z 8Z  tetradecedienyl CoA
   3 hydroxy 5Z 8Z tetradecedienyl CoA <=> H2O + Trans cis cis tetradec 2 5 8 trienoyl CoA  (cytosol)

63. R hydroxy acyl CoA thioesterase  C142
   3 hydroxy 5Z 8Z tetradecedienyl CoA + H2O => 3 hydroxy 5Z 8Z tetradecedienic acid + CoA + H+  (cytosol)
   Genes: k141_76_40

64. R 3 Hydroxyacid Acyl CoA Synthetase  C160
   3 Hydroxyhexadecanoic acid + ATP + CoA => 3 Hydroxyhexadecanoyl CoA + AMP + Diphosphate  (cytosol)

65. R hydroxy acyl CoA thioesterase  C160
   3 Hydroxyhexadecanoyl CoA + H2O => 3 Hydroxyhexadecanoic acid + CoA + H+  (cytosol)
   Genes: k141_76_40

66. R 3 Hydroxyacid Acyl CoA Synthetase  C50
   3 Hydroxypentanoic acid + ATP + CoA => 3 Hydroxpypentoyl CoA + AMP + Diphosphate  (cytosol)

67. R hydroxy acyl CoA thioesterase  C50
   3 Hydroxpypentoyl CoA + H2O => 3 Hydroxypentanoic acid + CoA + H+  (cytosol)
   Genes: k141_76_40

68. R 3 Hydroxyacid Acyl CoA Synthetase  C60
   3 hydroxyhexanoic acid + ATP + CoA => (R)-Hydroxyhexanoyl-CoA + AMP + Diphosphate  (cytosol)

69. R hydroxy acyl CoA thioesterase  C60
   (R)-Hydroxyhexanoyl-CoA + H2O => 3 hydroxyhexanoic acid + CoA + H+  (cytosol)
   Genes: k141_76_40

70. R 3 Hydroxyacid Acyl CoA Synthetase  C80
   3 hydroxyoctanoic acid + ATP + CoA => (R)-Hydroxyoctanoyl-CoA + AMP + Diphosphate  (cytosol)

71. R hydroxy acyl CoA thioesterase  C80
   (R)-Hydroxyoctanoyl-CoA + H2O => 3 hydroxyoctanoic acid + CoA + H+  (cytosol)
   Genes: k141_76_40

72. R 3 Hydroxyacid Acyl CoA Synthetase  Acetylthio C40
   3 Hydroxy 4 acetylthiobutanoic acid + ATP + CoA => 3 Hydroxy 4 acetylthiobutanyl CoA + AMP + Diphosphate  (cytosol)

73. R hydroxy acetylthio acyl CoA thioesterase  Acetylthio C40
   3 Hydroxy 4 acetylthiobutanyl CoA + H2O => 3 Hydroxy 4 acetylthiobutanoic acid + CoA + H+  (cytosol)
   Genes: k141_76_40

Subsystem: PHAs Metabolism